One subsystem of AGORA 1.03 Clostridium hylemonae DSM 15053, a genome-scale metabolic model of Clostridium hylemonae DSM 15053: 32 reactions and 11 genes.

- Cholate [extracellular space] + NAD+ [cytosol] <=> 12-Dehydrocholate [extracellular space] + H+ [cytosol] + NADH [cytosol]. 12-alpha hydroxysteroid dehydrogenase, NAD+ dependent, cholate specific, encoded by 553973.6.peg.2530.
- Cholate + NAD+ <=> 3alpha,12alpha-Dihydroxy-7-oxo-5beta-cholanate + H+ + NADH in the cytosol. 7-alpha-hydroxysteroid dehydrogenase, encoded by 553973.6.peg.1329.
- Cholate [extracellular space] + NAD+ [cytosol] <=> 3alpha,12alpha-Dihydroxy-7-oxo-5beta-cholanate [extracellular space] + H+ [cytosol] + NADH [cytosol]. 7-alpha hydroxysteroid dehydrogenase, NAD+ dependent, cholate specific, encoded by 553973.6.peg.1329.
- ATP + Cholate + CoA => AMP + choloyl-CoA(4-) + Diphosphate in the cytosol. Cholate:CoA ligase (AMP-forming) (EC:6.2.1.7) cytoplasmic, encoded by 553973.6.peg.2105.
- choloyl-CoA(4-) + NADP+ <=> 3-dehydro-Choloyl-CoA + H+ + NADPH in the cytosol. NAD(P)-dependent 3-alpha-hydroxysteryl-CoA dehydrogenase, cholate 7-alpha/beta dehydroxylation pathway, encoded by 553973.6.peg.2262.
- 3-dehydro-Choloyl-CoA + NAD+ <=> 3-dehydro-delta-4,6-Lithocholoyl-CoA + H+ + NADH in the cytosol. NAD(H)-dependent delta4-cholenoyl-CoA oxidoreductase, cholate 7-alpha/beta dehydroxylation pathway, encoded by 553973.6.peg.2106 or 553973.6.peg.2110.
- 3-dehydro-Choloyl-CoA + NADP+ <=> 3-dehydro-delta-4,6-Lithocholoyl-CoA + H+ + NADPH in the cytosol. NADP(H)-dependent delta4-cholenoyl-CoA oxidoreductase, cholate 7-alpha/beta dehydroxylation pathway, encoded by 553973.6.peg.2106 or 553973.6.peg.2110.
- 3-dehydro-delta-4,6-Lithocholoyl-CoA + Cholate => 3-dehydro-delta-4-Choloate + choloyl-CoA(4-) in the cytosol. Bile acid CoA-transferase (EC 2.8.3.25), cholate 7-alpha/beta dehydroxylation pathway, encoded by 553973.6.peg.2108.
- 3-dehydro-delta-4-Choloate => 3-dehydro-delta-4,6-Deoxycholate + H2O in the cytosol. Bile acid 7-alpha dehydratase (EC 4.2.1.106), cholate 7-alpha/beta dehydroxylation pathway, encoded by 553973.6.peg.2107 or 553973.6.peg.2111.
- 3-dehydro-delta-4,6-Deoxycholate + H+ + NADH <=> 3-dehydro-delta-4-Deoxycholate + NAD+ in the cytosol. NAD(H)-dependent delta6-hydroxysteroid reductase, cholate 7-alpha/beta dehydroxylation pathway, encoded by 553973.6.peg.2228.
- 3-dehydro-delta-4-Deoxycholate + H+ + NADH <=> 3-dehydro-Allodeoxycholate + NAD+ in the cytosol. NAD(H)-dependent delta6-hydroxysteroid reductase, allo-DCA forming, cholate 7-alpha/beta dehydroxylation pathway, encoded by 553973.6.peg.2228.
- 3-dehydro-Allodeoxycholate + H+ + NADH <=> Allodeoxycholic acid + NAD+ in the cytosol. NAD(H)-dependent delta4-hydroxysteroid reductase, allo-DCA forming, cholate 7-alpha/beta dehydroxylation pathway, encoded by 553973.6.peg.2228.
- 3-dehydro-delta-4-Deoxycholate + H+ + NADH <=> 3-dehydro-Deoxycholate + NAD+ in the cytosol. NAD(H)-dependent delta4-hydroxysteroid reductase, cholate 7-alpha/beta dehydroxylation pathway, encoded by 553973.6.peg.2228.
- 3-dehydro-Deoxycholate + H+ + NADH <=> deoxycholic acid + NAD+ in the cytosol. NAD(H)-dependent 3-alpha-hydroxysteroid reductase, cholate 7-alpha/beta dehydroxylation pathway, encoded by 553973.6.peg.2229.
- chenodeoxycholate + ATP + CoA => AMP + chenodeoxycholoyl coenzyme a + Diphosphate in the cytosol. Chenodeoxycholate:CoA ligase (AMP-forming) (EC:6.2.1.7) cytoplasmic, encoded by 553973.6.peg.2105.
- chenodeoxycholoyl coenzyme a + NADP+ <=> 3-dehydro-Chenodeoxycholoyl-CoA + H+ + NADPH in the cytosol. NAD(P)-dependent 3-alpha-hydroxysteryl-CoA dehydrogenase, chenodeoxycholate 7-alpha/beta dehydroxylation pathway, encoded by 553973.6.peg.2262.
- 3-dehydro-Chenodeoxycholoyl-CoA + NAD+ <=> 3-dehydro-delta-4-Chenodeoxycholoyl-CoA + H+ + NADH in the cytosol. NAD(H)-dependent delta4-cholenoyl-CoA oxidoreductase, chenodeoxycholate 7-alpha/beta dehydroxylation pathway, encoded by 553973.6.peg.2106 or 553973.6.peg.2110.
- 3-dehydro-Chenodeoxycholoyl-CoA + NADP+ <=> 3-dehydro-delta-4-Chenodeoxycholoyl-CoA + H+ + NADPH in the cytosol. NADP(H)-dependent delta4-cholenoyl-CoA oxidoreductase, chenodeoxycholate 7-alpha/beta dehydroxylation pathway, encoded by 553973.6.peg.2106 or 553973.6.peg.2110.
- 3-dehydro-delta-4-Chenodeoxycholoyl-CoA + chenodeoxycholate => 3-dehydro-delta-4-Chenodeoxycholate + chenodeoxycholoyl coenzyme a in the cytosol. Bile acid CoA-transferase (EC 2.8.3.25), chenodeoxycholate 7-alpha/beta dehydroxylation pathway, encoded by 553973.6.peg.2108.
- 3-dehydro-delta-4-Chenodeoxycholate => 3-dehydro-delta-4,6-Lithocholate + H2O in the cytosol. Bile acid 7-alpha dehydratase (EC 4.2.1.106), chenodeoxycholate 7-alpha/beta dehydroxylation pathway, encoded by 553973.6.peg.2107 or 553973.6.peg.2111.
- 3-dehydro-delta-4,6-Lithocholate + H+ + NADH <=> 3-dehydro-delta-4-Lithocholate + NAD+ in the cytosol. NAD(H)-dependent delta6-hydroxysteroid reductase, chenodeoxycholate & ursodeoxycholate 7-alpha/beta dehydroxylation pathway, encoded by 553973.6.peg.2228.
- 3-dehydro-delta-4-Lithocholate + H+ + NADH <=> 3-dehydro-Allolithocholate + NAD+ in the cytosol. NAD(H)-dependent delta6-hydroxysteroid reductase, allo-LCA forming, chenodeoxycholate & ursodeoxycholate 7-alpha/beta dehydroxyl... <Preview truncated at 128 characters>, encoded by 553973.6.peg.2228.
- 3-dehydro-Allolithocholate + H+ + NADH <=> Allolithocholic acid + NAD+ in the cytosol. NAD(H)-dependent delta4-hydroxysteroid reductase, allo-LCA forming, chenodeoxycholate & ursodeoxycholate 7-alpha/beta dehydroxyl... <Preview truncated at 128 characters>, encoded by 553973.6.peg.2228.
- 3-dehydro-delta-4-Lithocholate + H+ + NADH <=> 3-dehydro-Lithocholate + NAD+ in the cytosol. NAD(H)-dependent delta4-hydroxysteroid reductase, chenodeoxycholate & ursodeoxycholate 7-alpha/beta dehydroxylation pathway, encoded by 553973.6.peg.2228.
- 3-dehydro-Lithocholate + H+ + NADH <=> lithocholate + NAD+ in the cytosol. NAD(H)-dependent 3-alpha-hydroxysteroid reductase , chenodeoxycholate & ursodeoxycholate 7-alpha/beta dehydroxylation pathway, encoded by 553973.6.peg.2229.
- Ursodiol + ATP + CoA => AMP + Diphosphate + Ursodeoxycholoyl-CoA in the cytosol. Ursodeoxycholate:CoA ligase (AMP-forming) (EC:6.2.1.7) cytoplasmic, encoded by 553973.6.peg.2105.
- NADP+ + Ursodeoxycholoyl-CoA <=> 3-dehydro-Ursodeoxycholoyl-CoA + H+ + NADPH in the cytosol. NAD(P)-dependent 3-alpha-hydroxysteryl-CoA dehydrogenase, ursodeoxycholate 7-alpha/beta dehydroxylation pathway, encoded by 553973.6.peg.2262.
- 3-dehydro-Ursodeoxycholoyl-CoA + NAD+ <=> 3-dehydro-delta-4-Ursodeoxycholoyl-CoA + H+ + NADH in the cytosol. NAD(H)-dependent delta4-cholenoyl-CoA oxidoreductase, ursodeoxycholate 7-alpha/beta dehydroxylation pathway, encoded by 553973.6.peg.2106 or 553973.6.peg.2110.
- 3-dehydro-Ursodeoxycholoyl-CoA + NADP+ <=> 3-dehydro-delta-4-Ursodeoxycholoyl-CoA + H+ + NADPH in the cytosol. NADP(H)-dependent delta4-cholenoyl-CoA oxidoreductase, ursodeoxycholate 7-alpha/beta dehydroxylation pathway, encoded by 553973.6.peg.2106 or 553973.6.peg.2110.
- 3-dehydro-delta-4-Ursodeoxycholoyl-CoA + Ursodiol => 3-dehydro-delta-4-Ursodeoxycholate + Ursodeoxycholoyl-CoA in the cytosol. Bile acid CoA-transferase (EC 2.8.3.25), ursodeoxycholate 7-alpha/beta dehydroxylation pathway, encoded by 553973.6.peg.2108.
- 3-dehydro-delta-4-Ursodeoxycholate => 3-dehydro-delta-4,6-Lithocholate + H2O in the cytosol. Bile acid 7-alpha dehydratase (EC 4.2.1.106), ursodeoxycholate 7-alpha/beta dehydroxylation pathway, encoded by 553973.6.peg.2107 or 553973.6.peg.2111.
- chenodeoxycholate [extracellular space] + NAD+ [cytosol] <=> 7-Dehydrochenodeoxycholate [extracellular space] + H+ [cytosol] + NADH [cytosol]. 7-alpha hydroxysteroid dehydrogenase, NAD+ dependent, chenodeoxycholate specific, encoded by 553973.6.peg.1329.

Subsystem: Bile acid metabolism